AGORA2 Acinetobacter baumannii Naval 72: CoA synthesis
Organism: Acinetobacter baumannii Naval 72
11 reactions and 8 genes.

1. acyl-carrier protein synthase, EC 2.7.8.7
   apoprotein + CoA -> acyl carrier protein + H+ + adenosine 3,5-bismonophosphate(4-)  (cytosol)

2. 3-methyl-2-oxobutanoate hydroxymethyltransferase, EC 2.1.2.11
   3-methyl-2-oxobutanoate + H2O + 5,10-Methylenetetrahydrofolate -> 2-Dehydropantoate + 5,6,7,8-Tetrahydrofolate  (cytosol)
   Genes: 903908.3.3004.peg

3. 2 dehydropantoate 2 reductase, EC 1.1.1.169
   2-Dehydropantoate + H+ + NADPH <-> NADP+ + (R)-Pantoate  (cytosol)
   Genes: ACINNAV72_RS14015

4. pantothenate synthase, EC 6.3.2.1
   beta-alanine + ATP + (R)-Pantoate -> AMP + H+ + (R)-Pantothenate + Diphosphate  (cytosol)
   Genes: 903908.3.3003.peg

5. Pantothenate Kinase, EC 2.7.1.33
   ATP + (R)-Pantothenate -> D-4-Phosphopantothenate + ADP + H+  (cytosol)
   Genes: 903908.3.2511_9.peg

6. Phosphopantothenate-Cysteine Ligase, EC 6.3.2.-, 6.3.2.5
   D-4-Phosphopantothenate + ATP + L-cysteine -> N-((R)-4-Phosphopantothenoyl)-L-cysteine + AMP + H+ + Diphosphate  (cytosol)
   Genes: ACINNAV72_RS18120

7. Phosphopantothenoylcysteine Decarboxylase, EC 4.1.1.36
   N-((R)-4-Phosphopantothenoyl)-L-cysteine + H+ -> CO2 + Pantetheine 4-phosphate  (cytosol)
   Genes: 903908.3.2745.peg

8. Phosphopantetheine Adenylyltransferase (Ec 2.7.7.3)
   ATP + H+ + Pantetheine 4-phosphate -> Dephospho-CoA + Diphosphate  (cytosol)
   Genes: 903908.3.2557_15.peg

9. Dephospho Coenzyme A Kinase, EC 2.7.1.24
   ATP + Dephospho-CoA -> ADP + CoA + H+  (cytosol)
   Genes: 903908.3.1730_12.peg

10. ATP:Pantothenate 4-Phosphotransferase, EC 2.7.1.33
   ATP + pantetheine <-> ADP + H+ + Pantetheine 4-phosphate  (cytosol)
   Genes: 903908.3.2511_9.peg

11. (R)-4-Phosphopantothenate:L-Cysteine Ligase Ec:6.3.2.5
   D-4-Phosphopantothenate + CTP + L-cysteine -> N-((R)-4-Phosphopantothenoyl)-L-cysteine + CMP + H+ + Diphosphate  (cytosol)
   Genes: 903908.3.2745.peg

Genes: 903908.3.1730_12.peg, ACINNAV72_RS14015, 903908.3.3004.peg, 903908.3.3003.peg, 903908.3.2511_9.peg, 903908.3.2745.peg, ACINNAV72_RS18120, 903908.3.2557_15.peg